One subsystem of 119857.297 (emmamglass/PATHGENN), a genome-scale metabolic model of Francisella tularensis subsp. holarctica: 13 reactions and 7 genes.
The model file names no subsystems; reactions are grouped by the subsystem or pathway that their identifiers have in BiGG, VMH, KEGG or MetaCyc, so a group may be only a fragment of its pathway.
Gene identifiers with a prefix, such as dex:HWD60_13890, appear to be sequence matches in KEGG and can belong to other species.

1. (S)-3-Hydroxyisobutyryl-CoA hydro-lyase, EC 4.2.1.17
   Methacrylyl-CoA + H2O <-> (S)-3-Hydroxyisobutyryl-CoA  (cytosol)
   Genes: dex:HWD60_13890

2. Enoyl-Coa Hydratase, 3-Hydroxyisovaleryl-Coa Forming, EC 4.2.1.17
   Dimethylacryloyl-CoA + H2O <-> 3-Hydroxyisovaleryl-CoA  (cytosol)
   Genes: dex:HWD60_13890

3. Unsaturated Acyl-Coa Hydratase, EC 4.2.1.17
   2-methyl-3-hydroxy-butyryl-CoA <-> Tiglyl-CoA + H2O  (cytosol)
   Genes: dex:HWD60_13890

4. (S)-Methylmalonate semialdehyde:NAD+ oxidoreductase, EC 1.2.1.3
   3-Oxo-2-methylpropanoate + H2O + NAD <-> Methylmalonate + NADH + 2 H+  (cytosol)
   Genes: ftu:FTT_0552

5. 3-Hydroxy-2-methylpropanoate:NAD+ oxidoreductase, EC 1.1.1.31, 1.1.1.35
   (2R)-3-hydroxy-2-methylpropanoate + NAD <-> (2S)-2-methyl-3-oxopropanoate + NADH + H+  (cytosol)
   Genes: ftl:FTL_0026 or ftl:FTL_0027

6. Acetyl-Coa C-Acyltransferase, EC 2.3.1.16, 2.3.1.9
   2-Methylacetoacetyl-CoA + CoA <-> Acetyl-CoA + Propionyl-CoA  (cytosol)
   Genes: ftu:FTT_1531

7. Valine Transaminase, EC 2.6.1.42, 2.6.1.6
   L-Valine + 2-Oxoglutarate <-> L-Glutamate + 3-Methyl-2-oxobutanoate  (cytosol)
   Genes: ftl:FTL_0131

8. Isoleucine Transaminase, EC 2.6.1.42
   L-Isoleucine + 2-Oxoglutarate <-> 3MOP + L-Glutamate  (cytosol)
   Genes: ftl:FTL_0131

9. BRANCHED-CHAINAMINOTRANSFERLEU-RXN, EC 2.6.1.42, 2.6.1.6, 2.6.1.67
   L-Leucine + 2-Oxoglutarate <-> 4MOP + L-Glutamate  (cytosol)
   Genes: ftl:FTL_0131

10. 3-methyl-2-oxobutanoate dehydrogenase, 4-Methyl-2-oxopentanoate transforming, EC 1.2.4.4
   TPP + H+ + 4MOP <-> 3-Methyl-1-hydroxybutyl-TPP + CO2  (cytosol)
   Genes: phm:PSMK_10410

11. 3-methyl-2-oxobutanoate dehydrogenase, 3-Methyl-2-oxopentanoate transforming, EC 1.2.4.4
   TPP + H+ + 3MOP <-> 2-Methyl-1-hydroxybutyl-TPP + CO2  (cytosol)
   Genes: phm:PSMK_10410

12. 3-methyl-2-oxobutanoate dehydrogenase, EC 1.2.4.4
   TPP + H+ + 3-Methyl-2-oxobutanoate <-> CO2 + 2-Methyl-1-hydroxypropyl-TPP  (cytosol)
   Genes: phm:PSMK_10410

13. 3-methyl-2-oxobutanoate dehydrogenase, 2-Methyl-1-hydroxypropyl-ThPP transforming, EC 1.2.4.4
   2-Methyl-1-hydroxypropyl-TPP + Lipoamide <-> TPP + S-(2-Methylpropionyl)-dihydrolipoamide  (cytosol)
   Genes: phm:PSMK_10410

Genes: dex:HWD60_13890, ftu:FTT_0552, ftl:FTL_0026, ftl:FTL_0027, ftu:FTT_1531, ftl:FTL_0131, phm:PSMK_10410

Subsystem: Valine, leucine and isoleucine degradation